# Phosphatidylethanolamine Biosynthesis PE(20:4(5Z,8Z,11Z,14Z)/22:6(4Z,7Z,10Z,13Z,16Z,19Z)) (SMP0015574, PW016446)

Organism: Homo sapiens
Category: Metabolic

## Description
Phosphatidylethanolamines (PE) are a class of phospholipids that incorporate a phosphoric acid headgroup into a diacylglycerol backbone. They are the second most abundant phospholipid in eukaryotic cell membranes, and contrary to phosphatidylcholine, it is concentrated with phosphatidylserine in the cell membrane's inner leaflet. In Homo sapiens, there exist two phosphatidylethanolamine biosynthesis pathways. In the visualization, all enzymes that are dark green in colour are membrane-localized. The first pathway synthesizes phosphatidylethanolamine from ethanolamine via the Kennedy pathway. First, the cytosol-localized enzyme choline/ethanolamine kinase catalyzes the conversion of choline into phosphocholine. Second, choline-phosphate cytidylyltransferase, localized to the endoplasmic reticulum membrane, catalyzes the conversion of phosphocholine to CDP-choline. Last, choline/ethanolaminephosphotransferase catalyzes phosphatidylcholine biosynthesis from CDP-choline. It requires either magnesium or manganese ions as cofactors. Phosphatidylethanolamine is also synthesized from phosphatidylserine at the mitochondrial inner membrane by phosphatidylserine decarboxylase. Phosphatidylserine, itself, is synthesized using a base-exchange reaction with phosphatidylcholine. This reaction is catalyzed by phosphatidylserine synthase which is located in the endoplasmic reticulum membrane.

## Reactions and transport
1. PC(20:4(5Z,8Z,11Z,14Z)/22:6(4Z,7Z,10Z,13Z,16Z,19Z)) + L-Serine => PS(20:4(5Z,8Z,11Z,14Z)/22:6(4Z,7Z,10Z,13Z,16Z,19Z)) + Choline; catalysed by Phosphatidylserine synthase 1 (PTDSS1); EC 2.7.8.-
2. PS(20:4(5Z,8Z,11Z,14Z)/22:6(4Z,7Z,10Z,13Z,16Z,19Z)) => PE(20:4(5Z,8Z,11Z,14Z)/22:6(4Z,7Z,10Z,13Z,16Z,19Z)) + Carbon dioxide; catalysed by Phosphatidylserine decarboxylase proenzyme (PISD)
3. Ethanolamine + Adenosine triphosphate => Adenosine diphosphate + Hydrogen Ion + O-Phosphoethanolamine; catalysed by Choline kinase alpha (CHKA); EC 2.7.1.82
4. Cytidine triphosphate + O-Phosphoethanolamine => CDP-Ethanolamine + Pyrophosphate; catalysed by Ethanolamine-phosphate cytidylyltransferase (PCYT2); EC 2.7.7.14
5. CDP-Ethanolamine + DG(20:4(5Z,8Z,11Z,14Z)/22:6(4Z,7Z,10Z,13Z,16Z,19Z)/0:0) => Cytidine monophosphate + PE(20:4(5Z,8Z,11Z,14Z)/22:6(4Z,7Z,10Z,13Z,16Z,19Z)); catalysed by Choline/ethanolaminephosphotransferase 1 (CEPT1)

## Linked pathways
Phosphatidylcholine Biosynthesis via PC(20:4(5Z,8Z,11Z,14Z)/22:6(4Z,7Z,10Z,13Z,16Z,19Z))

## Proteins
Phosphatidylserine synthase 1 (PTDSS1, P48651); Phosphatidylserine decarboxylase proenzyme (PISD, Q9UG56); Ethanolamine-phosphate cytidylyltransferase (PCYT2, Q99447); Choline/ethanolaminephosphotransferase 1 (CEPT1, Q9Y6K0); Choline kinase alpha (CHKA, P35790)

## Metabolites
Adenosine diphosphate; Adenosine triphosphate; CDP-Ethanolamine; Carbon dioxide; Choline; Cytidine monophosphate; Cytidine triphosphate; DG(20:4(5Z,8Z,11Z,14Z)/22:6(4Z,7Z,10Z,13Z,16Z,19Z)/0:0); Ethanolamine; Hydrogen Ion; L-Serine; O-Phosphoethanolamine; PC(20:4(5Z,8Z,11Z,14Z)/22:6(4Z,7Z,10Z,13Z,16Z,19Z)); PE(20:4(5Z,8Z,11Z,14Z)/22:6(4Z,7Z,10Z,13Z,16Z,19Z)); PS(20:4(5Z,8Z,11Z,14Z)/22:6(4Z,7Z,10Z,13Z,16Z,19Z)); Pyrophosphate

## References
PMID 22791820, PMID 10893425, PMID 19915674, PMID 1618328, PMID 16554811, PMID 15489334, PMID 9083101, PMID 14702039